AGORA2 Escherichia coli MS 187 1: Methionine and cysteine metabolism
Organism: Escherichia coli MS 187 1
29 reactions and 38 genes.

reaction | equation | compartment | EC | gene rule | PMID
homoserine O-succinyltransferase | L-homoserine + Succinyl-CoA → CoA + O-Succinyl-L-homoserine | cytosol | 2.3.1.46 | 749547.3.1998.peg | -
O-succinylhomoserine lyase reversible | L-cysteine + O-Succinyl-L-homoserine ⇌ L-cystathionine + H+ + Succinate | cytosol | 4.2.99.9 | HMPREF9550_RS03355 or WP_001301270.1 | -
cystathionine b-lyase | L-cystathionine + H2O → L-homocysteine + Ammonium + Pyruvate | cytosol | 4.4.1.8 | 749547.3.3949_18.peg | -
Adenosylhomocysteinase | S-Adenosyl-L-homocysteine + H2O ⇌ Adenosine + L-homocysteine | cytosol | 3.3.1.1 | WP_000891621.1 or WP_001007155.1 or HMPREF9550_RS10010 | -
Cystathionine Beta-Synthase | L-homocysteine + L-serine → L-cystathionine + H2O | cytosol | 4.2.1.22 | 749547.3.901_5.peg or 749547.3.911_7.peg | -
Methionine Synthase | 5-Methyltetrahydrofolate + L-homocysteine → H+ + L-methionine + 5,6,7,8-Tetrahydrofolate | cytosol | 2.1.1.13 | 749547.3.2007.peg | -
Methionine Adenosyltransferase | ATP + H2O + L-methionine → S-Adenosyl-L-methionine + phosphate + Diphosphate | cytosol | 2.5.1.6 | HMPREF9550_RS22010 or HMPREF9550_RS17895 | -
Methyltransferase | 5 Methyltetrahydropteroyltri L glutamate + S-Adenosyl-L-homocysteine + H+ ⇌ S-Adenosyl-L-methionine + Tetrahydropteroyltri L glutamate | cytosol | 2.1.1.- | HMPREF9550_RS09970 | -
S-adenosyl-L-methionine:(S)-coclaurine-N-methyltransferase | S-Adenosyl-L-methionine + (S)-Coclaurine ⇌ S-Adenosyl-L-homocysteine + H+ + (S)-N-Methylcoclaurine | cytosol | - | WP_001286597.1 or HMPREF9550_RS14070 | -
S-adenosylhomocysteine nucleosidase reversible | S-Adenosyl-L-homocysteine + H2O ⇌ Adenine + S-Ribosyl-L-homocysteine | cytosol | 3.2.2.9 | HMPREF9550_RS01290 and HMPREF9550_RS01290 | -
S-ribosylhomocysteine cleavage enzyme | S-Ribosyl-L-homocysteine → 4,5-dihydroxy-2,3-pentanedione + L-homocysteine | cytosol | 4.4.1.21 | HMPREF9550_RS07730 or WP_001130211.1 | -
5 methyltetrahydropteroyltriglutamate homocysteine S methyltransferase | 5 Methyltetrahydropteroyltri L glutamate + L-homocysteine → L-methionine + Tetrahydropteroyltri L glutamate | cytosol | 2.1.1.14 | 749547.3.2230_18.peg | -
methionine g lyase | H2O + L-methionine → 2-Oxobutanoate + Methanethiol + Ammonium | cytosol | 4.4.1.11 | HMPREF9550_RS14385 | -
O-succinylhomoserine lyase (elimination), reversible | H2O + O-Succinyl-L-homoserine ⇌ 2-Oxobutanoate + H+ + Ammonium + Succinate | cytosol | 4.2.99.9 | WP_001301270.1 or HMPREF9550_RS03355 | -
L-methionine methanethiol-lyase | L-methionine ⇌ 2-Aminobut-2-enoate + Methanethiol | cytosol | - | HMPREF9550_RS14385 | -
L-methionine-S-oxide reductase, reversible | L-Methionine Sulfoxide + Reduced thioredoxin ⇌ H2O + L-methionine + Oxidized thioredoxin | cytosol | 1.8.4.13, 1.8.4.14 | HMPREF9550_RS18180 | -
cysteine synthase (Thiosulfate) | O-Acetyl-L-serine + Reduced thioredoxin + thiosulfate(2-) ⇌ Acetate + L-cysteine + H+ + Sulfite + Oxidized thioredoxin | cytosol | 2.5.1.47 | HMPREF9550_RS15930 | -
Cysteine Desulfhydrase | L-cysteine + H2O → Hydrogen sulfide + Ammonium + Pyruvate | cytosol | 4.4.1.1 | HMPREF9550_RS02215 or WP_000763931.1 | -
cysteine synthase | O-Acetyl-L-serine + Hydrogen sulfide → Acetate + L-cysteine + H+ | cytosol | 2.5.1.47 | 749547.3.901_5.peg or 749547.3.911_7.peg | -
O-Acetyl-L-homoserine succinate-lyase (adding cysteine) | O-Acetyl-L-homoserine + L-cysteine → Acetate + L-cystathionine + H+ | cytosol | 2.5.1.48 | 749547.3.3730.peg | -
3-sulfolactate bisulfite-lyase | 3-Sulfolactate ⇌ H+ + Pyruvate + Sulfite | cytosol | - | HMPREF9550_RS06330 or WP_001237796.1 | -
3-Mercaptopyruvate:Cyanide Sulfurtransferase | 3-mercaptopyruvate + Sulfite → Pyruvate + thiosulfate(2-) | cytosol | 2.8.1.2 | WP_000951213.1 or HMPREF9550_RS12385 | -
S-adenosyl-L-methionine:S-adenosyl-L-methionine 3-amino-3-carboxypropyltransferase | 3 S-Adenosyl-L-methionine ⇌ 3 5-Methylthioadenosine + 4 H+ + Nicotianamine | cytosol | - | HMPREF9550_RS15930 | -
3-Mercaptolactate:NAD+ Oxidoreductase | 3-Mercaptolactate + NAD+ ⇌ H+ + 3-mercaptopyruvate + NADH | cytosol | 1.1.1.27 | HMPREF9550_RS18520 | -
3-Mercaptopyruvate Sulfurtransferase | hydrogen cyanide + 3-mercaptopyruvate → H+ + Pyruvate + thiocyanate | cytosol | 2.8.1.2 | WP_000951213.1 or HMPREF9550_RS12385 | -
RE3009C | Phosphoadenosine phosphosulfate + Reduced thioredoxin → 2 H+ + adenosine 3,5-bismonophosphate(4-) + Sulfite + Oxidized thioredoxin | cytosol | - | unknown gene and HMPREF9550_RS04960 | -
Serine acetyltransferase (EC 2.3.1.30) | Acetyl-CoA + L-serine → O-Acetyl-L-serine + CoA | cytosol | 2.3.1.30 | 749547.3.329_1.peg or 749547.3.4287_4.peg | -
2-keto-4-methylthiobutyrate transamination | 2-keto-4-methylthiobutyrate + L-glutamate → 2-Oxoglutarate + L-methionine | cytosol | 2.6.1.5, 2.6.1.57 | HMPREF9550_RS03725 | -
L-Serine Ammonia-Lyase Ec:4.3.1.17 | L-serine → Ammonium + Pyruvate | cytosol | 4.3.1.17 | WP_000624298.1 or ((HMPREF9550_RS04790 or HMPREF9550_RS01720 or HMPREF9550_RS18860) and (HMPREF9550_RS01720 or HMPREF9550_RS04790 or HMPREF9550_RS18860)) | -

Genes: HMPREF9550_RS09970, WP_000891621.1, WP_001007155.1, HMPREF9550_RS10010, HMPREF9550_RS01290, WP_001286597.1, HMPREF9550_RS14070, HMPREF9550_RS15930, HMPREF9550_RS02215, WP_000763931.1, 749547.3.901_5.peg, 749547.3.911_7.peg, 749547.3.3949_18.peg, WP_000951213.1, HMPREF9550_RS12385, 749547.3.1998.peg, HMPREF9550_RS18520, HMPREF9550_RS22010, HMPREF9550_RS17895, 749547.3.3730.peg, HMPREF9550_RS14385, 749547.3.2007.peg, HMPREF9550_RS18180, 749547.3.2230_18.peg, HMPREF9550_RS04960, HMPREF9550_RS07730, WP_001130211.1, 749547.3.329_1.peg, 749547.3.4287_4.peg, HMPREF9550_RS03355, WP_001301270.1, HMPREF9550_RS06330, WP_001237796.1, HMPREF9550_RS03725, WP_000624298.1, HMPREF9550_RS04790, HMPREF9550_RS01720, HMPREF9550_RS18860